output_orthofinder_from_IAI1 (PaulineGHG/aucomana): Reactions with no subsystem (part 2 of 3)
Organism: an organism or community that the file does not name
506 reactions and 493 genes.

reaction | equation | compartment | EC | gene rule | PMID
PSERPHOSPHA-RXN: 3-phosphoserine phosphatase | L(or D)-O-phosphoserine + H2O + H+ → serine + phosphate | cytosol | - | LF82_2116 | -
PYRAZIN-RXN: putative synthetase/amidase | pyrazinamide + H2O → ammonium + pyrazine-2-carboxylate | cytosol | - | (LF82_3458) or (LF82_2598) or (LF82_1676) | -
PYRROLINECARBDEHYDROG-RXN: 1-pyrroline-5-carboxylate dehydrogenase | (S)-1-pyrroline-5-carboxylate + 2 H2O + NAD+ → H+ + L-glutamate + NADH | cytosol | - | LF82_1787 | -
2.6.1.57-RXN: tyrosine aminotransferase, tyrosine-repressible, PLP-dependent | an aromatic amino acid + 2-oxoglutarate ⇌ an aromatic 2-oxo-acid + L-glutamate | cytosol | - | LF82_2339 | -
DIAMTRANSAM-RXN: putrescine:2-oxoglutaric acid aminotransferase, PLP-dependent | an aliphatic α,ω-diamine + 2-oxoglutarate ⇌ L-glutamate + Aliphatic-Omega-Amino-Aldehydes | cytosol | - | LF82_3225 | -
RXN-6341: bifunctional folylpolyglutamate synthase and dihydrofolate synthase | a (6S)-5-formyltetrahydrofolate + L-glutamate + ATP → a (6S)-5-formyltetrahydrofolate + ADP + phosphate | cytosol | - | LF82_0723 | -
RXN0-5422: tRNA-queuosine glutamyltransferase | queuosine at position 34 of a tRNAAsp + ATP + L-glutamate → glutamyl-queuosine at position 34 of a tRNAAsp + AMP + diphosphate + 2 H+ | cytosol | - | LF82_2473 | -
RXN0-6726: ribosomal protein S6 modification protein | a [protein] C-terminal L-glutamate + L-glutamate + ATP → a [protein] C-terminal α-L-glutamate-α-L-glutamate + ADP + phosphate + H+ | cytosol | - | LF82_1888 | -
QOR-RXN: quinone oxidoreductase, NADPH-dependent | H+ + NADPH + 2 a quinone → NADP+ + 2 a semiquinone | cytosol | - | LF82_1801 | -
R303-RXN: nitroreductase A, NADPH-dependent, FMN-dependent | a C-nitro compound + 2 NADPH + 2 H+ → a hydroxylamino group-containing compound + 2 NADP+ + H2O | cytosol | - | LF82_1482 | -
RIBONUCLEOSIDE-DIP-REDUCTI-RXN: ribonucleoside-diphosphate reductase 2 | a reduced thioredoxin + a ribonucleoside diphosphate → a 2'-deoxyribonucleoside 5'-diphosphate + an oxidized thioredoxin + H2O | cytosol | - | (LF82_1515) or (LF82_1512) or (LF82_1514) or (LF82_1511) | -
RIBOSYLPYRIMIDINE-NUCLEOSIDASE-RXN: ribonucleoside hydrolase 2 | a pyrimidine nucleoside + H2O + H+ → a pyrimidine base + D-ribofuranose | cytosol | - | LF82_1884 | -
RIBULOKIN-RXN: L-ribulokinase | ATP + ribulose ⇌ ADP + L(or D)-ribulose 5-phosphate + H+ | cytosol | - | LF82_0106 | -
RNA-3-PHOSPHATE-CYCLASE-RXN: RNA 3'-terminal phosphate cyclase | an [RNA]-3'-ribonucleoside-3'-phosphate + ATP → an [RNA]-3'-ribonucleoside-2',3'-cyclophosphate + diphosphate + AMP | cytosol | - | LF82_2041 | -
RXN-10642: uroporphyrinogen decarboxylase | uroporphyrinogen-I + 4 H+ → coproporphyrinogen I + 4 CO2 | cytosol | - | LF82_0979 | -
RXN-10674: holo-[acyl-carrier-protein] synthase 1 | an apo-AsbD acyl-carrier protein + CoA ⇌ adenosine 3',5'-bisphosphate + a holo-[AsbD acyl-carrier protein] + H+ | cytosol | - | (LF82_0023) or (LF82_0022) | -
325-BISPHOSPHATE-NUCLEOTIDASE-RXN: PAPS (adenosine 3'-phosphate 5'-phosphosulfate) 3'(2'),5'-bisphosphate nucleotidase | adenosine 3',5'-bisphosphate + H2O → phosphate + AMP | cytosol | - | LF82_0422 | -
RXN-10994: holo-[acyl-carrier-protein] synthase 1 | an apo-[VibB aryl-carrier protein] + CoA ⇌ a holo-[VibB aryl-carrier protein] + adenosine 3',5'-bisphosphate + H+ | cytosol | - | (LF82_0023) or (LF82_0022) or (LF82_3378) | -
RXN-19448: 2,3-dihydroxybenzoate-AMP ligase component of enterobactin synthase multienzyme complex | 2,3-dihydroxybenzoate + a holo-[VibB aryl-carrier protein] + ATP → a 2,3-dihydroxybenzoyl-[VibB] + AMP + diphosphate | cytosol | - | LF82_0567 | -
RXN-10857: bifunctioal dihydroneopterin aldolase; dihydroneopterin triphosphate 2'-epimerase | 7,8-dihydromonapterin → glycolaldehyde + 6-(hydroxymethyl)-7,8-dihydropterin | cytosol | - | (LF82_0722) or (LF82_0729) | -
RXN-10949: inositol monophosphatase | a myo-inositol monophosphate + H2O → myo-inositol + phosphate | cytosol | - | (LF82_2207) or (LF82_0053) | -
RXN-10953: inositol monophosphatase | 1D-myo-inositol 5-monophosphate + H2O → myo-inositol + phosphate | cytosol | - | (LF82_2207) or (LF82_0053) | -
RXN-10954: inositol monophosphatase | 1D-myo-inositol 6-monophosphate + H2O → myo-inositol + phosphate | cytosol | - | (LF82_2207) or (LF82_0053) | -
RXN-11109: RNA helicase | wound RNA + ATP + H2O → an unwound RNA + ADP + phosphate + H+ | cytosol | - | (LF82_2175) or (LF82_0442) or (LF82_1033) or (LF82_0457) or (LF82_1871) or (LF82_1872) | -
RXN-11135: ATP-dependent DNA helicase | H2O + a supercoiled duplex DNA + ATP → ADP + phosphate + H+ + 2 a single stranded DNA | cytosol | - | (LF82_0489) or (LF82_1846) or (LF82_1842) or (LF82_1838) or (LF82_0974) | -
3.1.11.6-RXN: exonuclease VII, large subunit | a single stranded DNA + H2O → a ribonucleoside 5'-monophosphate + a single-stranded oligodeoxyribonucleotide | cytosol | - | (LF82_2450) or (LF82_2451) | -
3.1.21.2-RXN: endonuclease IV with intrinsic 3'-5' exonuclease activity | a single stranded DNA + H2O → a 5'-phosphooligonucleotide | cytosol | - | LF82_1479 | -
RXN0-5021: DNA primase | a single stranded DNA + a ribonucleoside triphosphate → ssDNA/pppN(pN)n-1 hybrid + diphosphate | cytosol | - | LF82_0505 | -
RXN-11573: 23S rRNA m1G745 methyltransferase | S-adenosyl-L-methionine + a guanine745 in 23S rRNA → an N1-methylguanine745 in 23S rRNA + S-adenosyl-L-homocysteine + H+ | cytosol | - | LF82_2006 | -
RXN-11574: 16S RNA m2G1207 methylase | S-adenosyl-L-methionine + a guanine2445 in 23S rRNA → an N2-methylguanine2445 in 23S rRNA + S-adenosyl-L-homocysteine + H+ | cytosol | - | LF82_2023 | -
RXN-11576: 16S RNA m2G1207 methylase | S-adenosyl-L-methionine + a guanine1207 in 16S rRNA → S-adenosyl-L-homocysteine + an N2-methylguanine1207 in 16S rRNA + H+ | cytosol | - | LF82_2023 | -
RXN-11588: 23S rRNA (Gm2251)-methyltransferase | S-adenosyl-L-methionine + guanosine2251 in 23S rRNA → 2-O-methylguanosine2251 in 23S rRNA + S-adenosyl-L-homocysteine + H+ | cytosol | - | LF82_1892 | -
RXN-11591: 16S rRNA m5C967 methyltransferase, S-adenosyl-L-methionine-dependent | S-adenosyl-L-methionine + a cytosine967 in 16S rRNA → a 5-methylcytosine967 in 16S rRNA + S-adenosyl-L-homocysteine + H+ | cytosol | - | LF82_2022 | -
RXN-11599: 23S rRNA m1G745 methyltransferase | S-adenosyl-L-methionine + a guanine748 in 23S rRNA → S-adenosyl-L-homocysteine + an N1-methylguanine748 in 23S rRNA + H+ | cytosol | - | LF82_2006 | -
RXN-11600: 23S rRNA m(5)U747 methyltransferase | S-adenosyl-L-methionine + a uracil747 in 23S rRNA → a 5-methyluracil747 in 23S rRNA + S-adenosyl-L-homocysteine + H+ | cytosol | - | LF82_2047 | -
RXN-11601: 23S rRNA (uracil-5)-methyltransferase | S-adenosyl-L-methionine + a uracil1939 in 23S rRNA → S-adenosyl-L-homocysteine + H+ + a 5-methyluracil1939 in 23S rRNA | cytosol | - | LF82_2046 | -
RXN-11633: S-adenosylmethionine-6-N',N'-adenosyl (rRNA) dimethyltransferase | 4 S-adenosyl-L-methionine + adenine1518/adenine1519 in 16S rRNA → N6-dimethyladenine1518/N6-dimethyladenine1519in 16S rRNA + 4 S-adenosyl-L-homocysteine + 4 H+ | cytosol | - | LF82_1163 | -
RXN-11635: 16S RNA m2G1207 methylase | S-adenosyl-L-methionine + a guanine1835 in 23S rRNA → S-adenosyl-L-homocysteine + an N2-methylguanine1835 in 23S rRNA + H+ | cytosol | - | LF82_2023 | -
RXN-11638: S-adenosyl-dependent methyltransferase activity on membrane-located substrates | S-adenosyl-L-methionine + a cytidine1402 in 16S rRNA → S-adenosyl-L-homocysteine + an N4-methylcytidine1402 in 16S rRNA + H+ | cytosol | - | LF82_1387 | -
RXN-11839: tRNA pseudouridine synthase | a uridine55 in tRNA → a pseudouridine55 in tRNA | cytosol | - | (LF82_2320) or (LF82_2319) | -
RXN-11840: tRNA pseudouridine synthase | a uridine65 in tRNA → a pseudouridine65 in tRNA | cytosol | - | (LF82_2320) or (LF82_2319) | -
RXN-11841: pseudoruidine synthase | a uridine13 in tRNA → a pseudouridine13 in tRNA | cytosol | - | (LF82_2320) or (LF82_2321) or (LF82_2319) | -
RXN-11842: tRNA pseudouridine synthase | a uridine32 in tRNA → a pseudouridine32 in tRNA | cytosol | - | (LF82_1897) or (LF82_2319) or (LF82_2320) | -
RXN-11843: 23S rRNA pseudouridine synthase | uridine746 in 23S rRNA → a pseudouridine746 in 23S rRNA | cytosol | - | (LF82_1897) or (LF82_1900) or (LF82_1901) or (LF82_1902) | -
RXN-12088: alpha-galactosidase, NAD(P)-binding | an α-D-galactoside + H2O → α-D-galactopyranose + a non galactosylated galactose acceptor | cytosol | - | LF82_1308 | -
RXN-12430: outer membrane phospholipase A | 1-palmitoyl-2-linoleoyl-phosphatidylcholine + H2O → 1-linoleoyl-sn-glycero-3-phosphocholine + palmitate + H+ | cytosol | - | LF82_1669 | -
RXN-12458: tRNA (guanine-1-)-methyltransferase | S-adenosyl-L-methionine + a guanine37 in tRNA → an N1-methylguanine37 in tRNA + S-adenosyl-L-homocysteine + H+ | cytosol | - | LF82_2305 | -
RXN-12459: tRNA (guanine-1-)-methyltransferase | S-adenosyl-L-methionine + a guanine9 in tRNA → an N1-methylguanine9 in tRNA + S-adenosyl-L-homocysteine + H+ | cytosol | - | LF82_2305 | -
RXN-12460: L-asparaginyl-tRNAasn hydrolase | an L-asparaginyl-[tRNAAsn] + H2O → L-asparagine + tRNAAsn + H+ | cytosol | - | LF82_1764 | -
RXN-20896: putative amino acid racemase | L-asparagine ⇌ D-asparagine | cytosol | - | LF82_3290 | -
RXN-13163: 3-isopropylmalate isomerase | (2R,3S)-3-isopropylmalate ⇌ (2S)-2-isopropylmalate | cytosol | - | (LF82_1180) or (LF82_1181) | -
RXN-13313: phosphatidylglycerophosphatase A | phosphatidylglycerolphosphate (1-oleoyl, 2-palmitoyl) + H2O → 1-oleoyl-2-palmitoyl-phosphatidylglycerol + phosphate | cytosol | - | (LF82_1634) or (LF82_1633) | -
RXN-13403: fused siroheme synthase 1, 3-dimethyluroporphyriongen III dehydrogenase and siroheme ferrochelatase; uroporphyrinogen methyltransferase | 2 S-adenosyl-L-methionine + uroporphyrinogen-III → 2 S-adenosyl-L-homocysteine + precorrin-2 + H+ | cytosol | - | (LF82_0414) or (LF82_0985) | -
RXN-13418: alkanesulfonate monooxygenase, FMNH(2)-dependent | isethionate + FMNH2 + dioxygen → glycolaldehyde + sulfite + H2O + FMN + 2 H+ | cytosol | - | LF82_2191 | -
RXN-13430: acyl-CoA thioesterase II | (5Z,8Z,11Z,14Z,17Z)-icosapentaenoyl-CoA + H2O → (5Z,8Z,11Z,14Z,17Z)-icosapentaenoate + CoA + H+ | cytosol | - | (LF82_2243) or (LF82_2608) | -
RXN-13435: acyl-CoA thioesterase II | dihomo γ-linolenoyl-CoA + H2O → di-homo-γ-linolenate + CoA + H+ | cytosol | - | (LF82_2243) or (LF82_2608) | -
RXN-13684: putative peptidase, para-aminobenzoyl-glutamate utilization protein | a mercapturate + H2O → an L-cysteine-S-conjugate + acetate | cytosol | - | LF82_628 | -
RXN-13854: nitrite reductase | nitrite + 3 NADH + 5 H+ → ammonium + 2 H2O + 3 NAD+ | cytosol | - | (LF82_1497) or (LF82_1495) | -
RXN-13889: sophorosyloxyfatty acid 6',6''-diacetate acetylesterase | a sophorosyloxyfatty acid 6',6''-diacetate + H2O → a sophorosyloxyfatty acid O(6'')-acetate + acetate + H+ | cytosol | - | LF82_0044 | -
RXN-13890: acetyl esterase | a sophorosyloxyfatty acid O(6'')-acetate + H2O → a sophorosyloxyfatty acid + acetate + H+ | cytosol | - | LF82_0044 | -
RXN-14047: bifunctional aconitate hydratase 2 and 2-methylisocitrate dehydratase | citrate ⇌ D-threo-isocitrate | cytosol | - | (LF82_0018) or (LF82_0019) | -
RXN-9951: isocitrate dehydrogenase (NADP+) | D-threo-isocitrate + NADP+ ⇌ oxalosuccinate + NADPH + H+ | cytosol | - | LF82_1086 | -
RXN-8642: isocitrate dehydrogenase, specific for NADP+; e14 prophage | oxalosuccinate + H+ ⇌ 2-oxoglutarate + CO2 | cytosol | - | LF82_1086 | -
RXN-14063: bifunctional cobinamide kinase and cobinamide phosphate guanylyltransferase | adenosylcobinamide + GTP → adenosyl-cobinamide phosphate + GDP + H+ | cytosol | - | LF82_0337 | -
RXN-14064: 2':3'-cyclic-nucleotide 2'-phosphodiesterase | guanosine 2',3'-cyclic monophosphate + H2O → guanosine 3'-monophosphate + H+ | cytosol | - | LF82_0344 | -
RXN-14073: glycerophosphodiester phosphodiesterase, cytosolic | glycerophosphoglycerol + H2O → glycerol + sn-glycerol 3-phosphate + H+ | cytosol | - | (LF82_2363) or (LF82_0871) | -
GLYC3PDEHYDROG-RXN: sn-glycerol-3-phosphate dehydrogenase, aerobic, FAD/NAD(P)-binding | sn-glycerol 3-phosphate + ubiquinone-8 → ubiquinol-8 + glycerone phosphate | cytosol | - | (LF82_0865) or (LF82_0866) or (LF82_0863) | -
RXN0-5258-Yeast: sn-glycerol 3-phosphate:ubiquinone oxidoreductase | ubiquinone-6 + sn-glycerol 3-phosphate → ubiquinol-6 + glycerone phosphate | cytosol | - | (LF82_0865) or (LF82_0866) or (LF82_0864) or (LF82_0863) | -
RXN-14091: 2':3'-cyclic-nucleotide 2'-phosphodiesterase | uridine 2'3'-cyclic monophosphate + H2O → uridine 3'-monophosphate + H+ | cytosol | - | LF82_0344 | -
RXN-14112: 2':3'-cyclic-nucleotide 2'-phosphodiesterase | cytidine 2',3'-cyclic monophosphate + H2O → cytidine-3'-monophosphate + H+ | cytosol | - | LF82_0344 | -
RXN-14113: 2':3'-cyclic-nucleotide 2'-phosphodiesterase | adenosine 2',3'-cyclic monophosphate + H2O → adenosine 3'-monophosphate + H+ | cytosol | - | LF82_0344 | -
RXN-14117: pyruvate kinase I | phosphoenolpyruvate + GDP + H+ → pyruvate + GTP | cytosol | - | (LF82_1790) or (LF82_1789) | -
RXN-14129: cytosine deaminase | H+ + 5-fluorocytosine + H2O → 5-fluorouracil + ammonium | cytosol | - | LF82_0338 | -
RXN-14136: glycerophosphodiester phosphodiesterase, cytosolic | glycerophosphoserine + H2O → sn-glycerol 3-phosphate + L-serine + H+ | cytosol | - | (LF82_2363) or (LF82_0871) | -
4.3.1.17-RXN: L-serine deaminase II | L-serine → ammonium + pyruvate | cytosol | - | (LF82_2236) or (LF82_2095) or (LF82_2094) | -
TRYPSYN-RXN: tryptophan synthase | (1S,2R)-1-C-(indol-3-yl)glycerol 3-phosphate + L-serine → L-tryptophan + H2O + D-glyceraldehyde 3-phosphate | cytosol | - | (LF82_2310) or (LF82_2309) | -
RXN0-313: fructose-6-phosphate aldolase 1 | β-D-fructofuranose 6-phosphate ⇌ dihydroxyacetone + D-glyceraldehyde 3-phosphate | cytosol | - | (LF82_0753) or (LF82_0752) | -
TRYPTOPHAN-RXN: tryptophanase/L-cysteine desulfhydrase, PLP-dependent | L-tryptophan + H2O → indole + pyruvate + ammonium | cytosol | - | LF82_2274 | -
RXN-14192: pyruvate kinase I | phosphoenolpyruvate + dADP + H+ → pyruvate + dATP | cytosol | - | (LF82_1790) or (LF82_1789) | -
RXN0-384: dATP pyrophosphohydrolase | dATP + H2O → dAMP + diphosphate + H+ | cytosol | - | LF82_1529 | -
RXN-14197: cytosine deaminase | 5-methylcytosine + H2O + H+ → thymine + ammonium | cytosol | - | LF82_0338 | -
RXN-12886: monooxygenase of the alternative pyrimidine degradation pathway | thymine + dioxygen + FMNH2 + NADH → (Z)-2-methylureidoacrylate + H2O + FMN + NAD+ + H+ | cytosol | - | LF82_2049 | -
RXN-20708: monooxygenase of the alternative pyrimidine degradation pathway | thymine + FMN-N5-peroxide → (Z)-2-methylureidoacrylate + FMN-N5-oxide | cytosol | - | LF82_2049 | -
RXN-14207: pyruvate kinase I | phosphoenolpyruvate + dGDP + H+ → pyruvate + dGTP | cytosol | - | (LF82_1790) or (LF82_1789) | -
DGTPTRIPHYDRO-RXN: deoxyguanosine triphosphate triphosphohydrolase | H2O + dGTP → H+ + triphosphate + 2'-deoxyguanosine | cytosol | - | LF82_0478 | -
RXN-14227: bifunctional UDP-sugar hydrolase and 5'-nucleotidase | β-nicotinate D-ribonucleotide + H2O → β-D-ribosylnicotinate + phosphate | cytosol | - | LF82_2386 | -
RXN-14249: threonine 3-dehydrogenase, NAD(P)-binding | L-threonine + NAD+ → aminoacetone + CO2 + NADH | cytosol | - | LF82_2238 | -
RXN-14267: N-acetylmuramoyl-l-alanine amidase I | N-acetyl-α-D-muramoyl-L-alanine(1-) + H2O → L-alanine + N-acetyl-D-muramate | cytosol | - | (LF82_0082) or (LF82_0086) or (LF82_0081) or (LF82_0083) | -
RXN-14270: 5-amino-4-imidazolecarboxamide phosphoribosyltransferase | 5-amino-4-imidazolecarboxyamide + 5-phospho-α-D-ribose 1-diphosphate → 5-amino-1-(5-phospho-D-ribosyl)imidazole-4-carboxamide + diphosphate | cytosol | - | LF82_0103 | -
RXN-14283: putative alpha-glucosidase | maltoheptaose + H2O → maltohexaose + D-glucopyranose | cytosol | - | (LF82_3357) or (LF82_1269) | -
RXN-14282: putative alpha-glucosidase | maltohexaose + H2O → maltopentaose + D-glucopyranose | cytosol | - | (LF82_3357) or (LF82_1269) | -
RXN-14477: enterobactin/ferric enterobactin esterase | enterobactin + H2O → N-(2,3-dihydroxybenzoyl)-L-serine trimer + H+ | cytosol | - | LF82_0646 | -
RXN-14478: enterobactin/ferric enterobactin esterase | N-(2,3-dihydroxybenzoyl)-L-serine trimer + H2O → N-(2,3-dihydroxybenzoyl)-L-serine dimer + N-(2,3-dihydroxybenzoyl)-L-serine + H+ | cytosol | - | LF82_0646 | -
RXN-14479: enterobactin/ferric enterobactin esterase | N-(2,3-dihydroxybenzoyl)-L-serine dimer + H2O → 2 N-(2,3-dihydroxybenzoyl)-L-serine + H+ | cytosol | - | LF82_0646 | -
RXN-14727: putative synthetase/amidase | propionamide + H2O → propanoate + ammonium | cytosol | - | (LF82_3458) or (LF82_2598) | -
PROPANOATECOA-LIGASE-RXN: Propionate--CoA ligase (ADP-forming) | propanoate + ATP + CoA ⇌ propanoyl-CoA + ADP + phosphate | cytosol | - | LF82_3120 | -
RXN-14728: putative synthetase/amidase | acetamide + H2O → acetate + ammonium | cytosol | - | (LF82_3458) or (LF82_2598) | -
RXN-14936: crotonobetainyl CoA:carnitine CoA transferase | crotonobetainyl-CoA + L-carnitine ⇌ crotono-betaine + (R)-carnitinyl-CoA | cytosol | - | LF82_0258 | -
RXN-14969: L-fucose isomerase | D-altropyranose ⇌ keto-D-psicose | cytosol | - | LF82_0770 | -
RXN-15041: D-tyr-tRNA(Tyr) deacylase | a D-aminoacyl-[tRNA] + H2O → a D-amino acid + an uncharged tRNA + H+ | cytosol | - | LF82_0530 | -
RXN-15309: 3-octaprenyl-4-hydroxybenzoate decarboxylase | a 4-hydroxy-3-polyprenylbenzoate + H+ → a 2-(all-trans-polyprenyl)phenol + CO2 | cytosol | - | LF82_2349 | -
RXN-15341: alkanesulfonate monooxygenase, FMNH(2)-dependent | 3-(N-morpholino)propanesulfonate + FMNH2 + dioxygen → 3-(N-morpholino)propanal + sulfite + H2O + FMN + 2 H+ | cytosol | - | LF82_2191 | -
RXN-16759: holo-[acyl-carrier-protein] synthase 1 | an apo-[LYS2 L-2-aminoadipyl-carrier-protein] + CoA → adenosine 3',5'-bisphosphate + a holo-[LYS2 L-2-aminoadipyl-carrier-protein] + H+ | cytosol | - | (LF82_0023) or (LF82_0022) | -
RXN-16788: putative phosphatase with phosphoglycerate mutase domain | α-ribazole 5'-phosphate + H2O → α-ribazole + phosphate | cytosol | - | LF82_0334 | -
RXN-16938: N-acetylmuramoyl-l-alanine amidase I | a peptidoglycan dimer with pentapeptide stems (meso-diaminopimelate containing) + H2O → a peptidoglycan dimer with pentapeptide stem (meso-diaminopimelate containing) + L-alanyl-γ-D-glutamyl-meso-2,6-diaminopimeloyl-D-alanyl-D-alanine | cytosol | - | (LF82_0082) or (LF82_0086) or (LF82_0081) or (LF82_0083) | -
RXN-17127: lipoate-protein ligase A | a [lipoyl-carrier protein]-L-lysine + (R)-lipoate + ATP → a [lipoyl-carrier protein]-N6-[(R)-lipoyl]-L-lysine + AMP + diphosphate + H+ | cytosol | - | LF82_1219 | -
RXN-17132: phosphohistidine phosphatase | a [protein]-Nτ-phospho-L-histidine + H2O → a [protein]-L-histidine + phosphate | cytosol | - | LF82_2133 | -
RXN-15509: phosphoglycero mutase III, cofactor-independent | a [protein]-L-histidine + 2,3-diphospho-D-glycerate ⇌ a [protein]-Nπ-phospho-L-histidine + 2/3-phospho-D-glycerate | cytosol | - | (LF82_0917) or (LF82_0916) | -
RXN-15512: phosphoglycero mutase III, cofactor-independent | a [protein]-Nπ-phospho-L-histidine + 2/3-phospho-D-glycerate ⇌ a [protein]-L-histidine + 2,3-diphospho-D-glycerate | cytosol | - | (LF82_0917) or (LF82_0916) | -
RXN-15510: phosphoglycero mutase III, cofactor-independent | a [protein]-Nπ-phospho-L-histidine + 2-phospho-D-glycerate ⇌ a [protein]-L-histidine + 2,3-diphospho-D-glycerate | cytosol | - | (LF82_0917) or (LF82_0916) | -
RXN-17131: phosphohistidine phosphatase | a [protein]-Nπ-phospho-L-histidine + H2O → a [protein]-L-histidine + phosphate | cytosol | - | LF82_2133 | -
RXN-17133: phosphohistidine phosphatase | a [protein]-N-phospho-L-histidine + H2O → a [protein]-L-histidine + phosphate | cytosol | - | LF82_2133 | -
RXN-17392: lytic murein endotransglycosylase E | a mature peptidoglycan (meso-diaminopimelate containing) → a mature peptidoglycan strand (non-reducing terminus) + a mature peptidoglycan with (L-alanyl-γ-D-glutamyl-meso-2,6-diaminopimeloyl-D-alanine) tetrapeptide | cytosol | - | (LF82_1358) or (LF82_1357) or (LF82_0560) or (LF82_1356) | -
RXN-17393: membrane-bound lytic murein transglycosylase C | a nascent peptidoglycan (meso-DAP containing) → a nascent peptidoglycan (meso-DAP containing) with GlcNAc terminus + a mature peptidoglycan with (L-alanyl-γ-D-glutamyl-meso-2,6-diaminopimeloyl-D-alanine) tetrapeptide | cytosol | - | (LF82_1358) or (LF82_1357) or (LF82_1356) | -
RXN-17577: carboxylesterase of pimeloyl-CoA synthesis | ethyl acetate + H2O → acetate + ethanol + H+ | cytosol | - | LF82_0238 | -
RXN-17608: putative synthetase/amidase | 2-hydroxyisobutyramide + H2O → 2-hydroxy-2-methylpropanoate + ammonium | cytosol | - | (LF82_3458) or (LF82_2598) | -
RXN-17754: alpha-galactosidase, NAD(P)-binding | melibionate + H2O → α-D-galactopyranose + D-gluconate | cytosol | - | LF82_1308 | -
RXN-17830: alpha-galactosidase, NAD(P)-binding | p-nitrophenyl-α-D-galactopyranoside + H2O → Galactose + 4-nitrophenol + H+ | cytosol | - | LF82_1308 | -
RXN-17847: leucyl/phenylalanyl-tRNA-protein transferase | an L-phenylalanyl-[tRNAPhe] + an N-terminal arginyl-[protein] → L-phenylalanyl-L-arginyl-[protein] + a tRNAPhe + H+ | cytosol | - | LF82_0006 | -
RXN-17848: leucyl/phenylalanyl-tRNA-protein transferase | an L-phenylalanyl-[tRNAPhe] + an N-terminal L-lysyl-[protein] → L-phenylalanyl-L-lysyl-[protein] + a tRNAPhe + H+ | cytosol | - | LF82_0006 | -
RXN-17900: imidazole glycerol phosphate synthase | phosphoribulosylformimino-AICAR-phosphate + ammonium → D-erythro-1-(imidazol-4-yl)-glycerol 3-phosphate + 5-amino-1-(5-phospho-D-ribosyl)imidazole-4-carboxamide + H2O + H+ | cytosol | - | (LF82_1002) or (LF82_1004) | -
RXN-17960: putative acyltransferase with acyl-CoA N-acyltransferase domain | [(S)-1-aminoethyl]phosphonate + acetyl-CoA → [(1S)-1-acetamidoethyl]phosphonate + CoA + H+ | cytosol | - | LF82_1654 | -
RXN-17961: putative acyltransferase with acyl-CoA N-acyltransferase domain | [(R)-1-aminoethyl]phosphonate + acetyl-CoA → [(1R)-1-acetamidoethyl]phosphonate + CoA + H+ | cytosol | - | LF82_1654 | -
RXN-17962: putative acyltransferase with acyl-CoA N-acyltransferase domain | (2-aminoethyl)phosphonate + acetyl-CoA → (2-acetamidoethyl)phosphonate + CoA + 2 H+ | cytosol | - | LF82_1654 | -
RXN-18093: gamma-glutamyltranspeptidase | γ-glutamyl-p-nitroanilide + glycyl-glycine → 4-nitroaniline + γ-L-glutamyl-glycylglycine | cytosol | - | LF82_0824 | -
RXN-1828: 4-alpha-glucanotransferase (amylomaltase) | a long-linear α-D-glucan + α-D-glucopyranose ⇌ 2 a short 1,4-α-D-glucan | cytosol | - | LF82_1264 | -
RXN-18357: dihydrofolate reductase | a folate + NADPH + H+ → a 7,8-dihydrofolate + NADP+ | cytosol | - | (LF82_0721) or (LF82_0727) | -
RXN-18434: acetylase for 30S ribosomal subunit protein S18 | an N-terminal L-alanyl-[S5 protein of 30S ribosome] + acetyl-CoA → an N-terminal N-acetyl-L-alanyl-[S5 protein of 30S ribosome] + CoA + H+ | cytosol | - | (LF82_1886) or (LF82_1887) | -
RXN-18435: formamidopyrimidine/5-formyluracil/ 5-hydroxymethyluracil DNA glycosylase | a 7,8-dihydro-8-oxoguanine in DNA + H2O → 7,8-dihydro-8-oxoguanine + a 5'-phospho-[DNA] + a [DNA]-nucleotide-3'-phosphate + 4-oxo-2-pentenal + 2 H+ | cytosol | - | LF82_1427 | -
RXN-18510: bifunctional riboflavin kinase and FAD synthetase | roseoflavin + ATP → roseoflavin 5'-phosphate + ADP + H+ | cytosol | - | LF82_1882 | -
RXN-18511: bifunctional riboflavin kinase and FAD synthetase | roseoflavin 5'-phosphate + ATP + H+ → roseoflavin adenine dinucleotide + diphosphate | cytosol | - | LF82_1882 | -
RXN-18719: aminopeptidase B | a peptide with an N-terminal L-lysine + H2O → L-lysine + a peptide | cytosol | - | LF82_1612 | -
RXN-1961: tRNA(Ile)-lysidine synthetase | a cytidine34 in tRNAIle2 + L-lysine + ATP → a lysidine34 in tRNAIle2 + AMP + diphosphate + 2 H+ | cytosol | - | LF82_2269 | -
RXN-18999: putative glucosyltransferase | 2-O-(α-D-glucopyranosyl)-D-glycerate + phosphate ⇌ α-D-glucopyranose 1-phosphate + D-glycerate | cytosol | - | LF82_2769 | -
RXN-19129: thiol peroxidase, thioredoxin-dependent | 2 hispidin + hydrogen peroxide → 3,14'-bihispidinyl + 2 H2O | cytosol | - | LF82_0209 | -
RXN-19329: dihydrofolate reductase | 7,8-dihydrofolate monoglutamate + NADPH + H+ → 5,6,7,8-tetrahydrofolate + NADP+ | cytosol | - | (LF82_0721) or (LF82_0727) | -
RXN-19336: putative cobalamin adenosyltransferase in ethanolamine utilization | 2 ATP + 2 cob(II)alamin + a [reduced flavoprotein] + 2 H2O → 2 adenosylcobalamin + 2 diphosphate + 2 phosphate + an [oxidized flavoprotein] + 2 H+ | cytosol | - | LF82_0596 | -
RXN-19381: D-cysteine desulfhydrase, PLP-dependent | D-cysteine → hydrogen sulfide + 2-aminoprop-2-enoate | cytosol | - | LF82_0454 | -
RXN-19416: acetyl esterase | cis-vaccenyl acetate + H2O → cis-vaccenyl alcohol + acetate + H+ | cytosol | - | (LF82_0238) or (LF82_0044) | -
RXN-19447: 2,3-dihydroxybenzoate-AMP ligase component of enterobactin synthase multienzyme complex | 2,3-dihydroxybenzoate + an aryl-carrier protein + ATP → a 2,3-dihydroxybenzoyl-[aryl-carrier protein] + AMP + diphosphate | cytosol | - | LF82_0567 | -
RXN-19450: 2,3-dihydroxybenzoate-AMP ligase component of enterobactin synthase multienzyme complex | 2,3-dihydroxybenzoate + a holo-[DhbB aryl-carrier protein] + ATP → a 2,3-dihydroxybenzoyl-[DhbB aryl-carrier protein] + AMP + diphosphate | cytosol | - | LF82_0567 | -
RXN-19477: holo-[acyl-carrier-protein] synthase 1 | an apo [peptidyl-carrier protein] + CoA → adenosine 3',5'-bisphosphate + a holo [peptidyl-carrier protein] + H+ | cytosol | - | (LF82_0023) or (LF82_0022) | -
RXN-19536: spermidine N1-acetyltransferase | acetyl-CoA + propane-1,3-diamine → N-(3-aminopropyl)acetamide + CoA + H+ | cytosol | - | LF82_2163 | -
RXN-19618: trimethylamine N-oxide reductase system III, catalytic subunit | trimethylamine N-oxide + 2 a reduced TorC protein + 3 H+ → trimethylamine + 2 an oxidized TorC protein + H2O | cytosol | - | (LF82_2291) or (LF82_2284) | -
RXN-19619: trimethylamine N-oxide reductase system III, catalytic subunit | trimethylamine N-oxide + 2 a reduced TorY protein + 3 H+ → trimethylamine + 2 an oxidized TorY protein + H2O | cytosol | - | (LF82_2291) or (LF82_2284) | -
RXN-19659: putative carbamate kinase | carbamate + H2O + H+ ⇌ hydrogencarbonate + ammonium | cytosol | - | (LF82_2569) or (LF82_3644) or (LF82_2518) | -
CARBAMATE-KINASE-RXN: putative carbamate kinase | ammonium + ATP + hydrogencarbonate ⇌ carbamoyl phosphate + ADP + H2O + H+ | cytosol | - | (LF82_2569) or (LF82_3644) or (LF82_2518) | -
RXN-19726: D-tyr-tRNA(Tyr) deacylase | a glycyl-[tRNAAla] + H2O → glycine + a tRNAAla + H+ | cytosol | - | LF82_0530 | -
RXN-19727: D-tyr-tRNA(Tyr) deacylase | a D-tyrosyl-[tRNATyr] + H2O → D-tyrosine + a tRNATyr + H+ | cytosol | - | LF82_0530 | -
RXN-19728: D-tyr-tRNA(Tyr) deacylase | a D-aspartyl-[tRNAasp] + H2O → D-aspartate + tRNAasp + H+ | cytosol | - | LF82_0530 | -
RXN-19729: D-tyr-tRNA(Tyr) deacylase | a D-tryptophanyl-[tRNATrp] + H2O → D-tryptophan + a tRNATrp + H+ | cytosol | - | LF82_0530 | -
RXN-19765: cryptic beta-D-galactosidase, alpha subunit | p-nitrophenyl-β-D-galactoside + H2O → 4-nitrophenol + Galactose + H+ | cytosol | - | (LF82_0539) or (LF82_1168) | -
RXN-19774: apolipoprotein N-acyltransferase | an (S-diacyl-sn-glyceryl)-L-cysteinyl-[apolipoprotein] + an L-1-phosphatidylethanolamine → an N-acyl-(S-diacyl-sn-glyceryl)-L-cysteinyl-[lipoprotein] + a 2-acyl-1-lyso-phosphatidylethanolamine + H+ | cytosol | - | LF82_1210 | -
RXN-19782: pectin methylesterase | a pectin + H2O → H+ + a pectate + methanol | cytosol | - | LF82_2620 | -
RXN-14189: hydroperoxidase HPII(III) (catalase) | methanol + hydrogen peroxide → formaldehyde + 2 H2O | cytosol | - | (LF82_1136) or (LF82_1137) | -
RXN-19915: manno(fructo)kinase | ATP + D-sedoheptulose → ADP + D-sedoheptulose 1-phosphate + H+ | cytosol | - | (LF82_1256) or (LF82_517 and LF82_523) | -
RXN-20025: enterobactin/ferric enterobactin esterase | iron(III)-enterobactin complex + 3 H2O + H+ → 2 N-(2,3-dihydroxybenzoyl)-L-serine + iron(III)-[N-(2,3-dihydroxybenzoyl)-L-serine] complex | cytosol | - | LF82_0646 | -
RXN-20160: oxidoreductase that catalyzes reoxidation of DsbA protein disulfide isomerase I | a [disulfide-bond carrier protein] with reduced L-cysteine residues [extracellular] + an [oxidized DsbB protein] [cytosol] → a [disulfide-bond carrier protein] carrying a disulfide bond [extracellular] + a [reduced DsbB protein] [cytosol] | several | - | LF82_0522 | -
RXN-20165: putative sulfatase | 4-nitrocatecholsulfate + H2O → H+ + 4-nitrocatechol + sulfate | cytosol | - | (LF82_3372) or (LF82_2819) | -
RXN-20557: glycerophosphodiester phosphodiesterase, cytosolic | an sn-glycero-3-phospho-N-(acyl)ethanolamine + H2O → an N-acylethanolamine + sn-glycerol 3-phosphate + H+ | cytosol | - | (LF82_2363) or (LF82_0871) | -
RXN-20559: outer membrane phospholipase A | an N-acylphosphatidylethanolamine + H2O → an N-acyl-2-acyl-1-lysophosphatidylethanolamine + a fatty acid + H+ | cytosol | - | LF82_1669 | -
RXN-20673: 3-dehydroquinate synthase | 3-deoxy-D-arabino-heptulosonate 7-phosphate → 3-deoxy-D-arabino-heptulopyranuronate 7-phosphate | cytosol | - | LF82_0141 | -
RXN-20674: 3-dehydroquinate synthase | 3-deoxy-D-arabino-heptulopyranuronate 7-phosphate → 3-dehydroquinate + phosphate | cytosol | - | LF82_0141 | -
RXN-20895: putative amino acid racemase | L-leucine ⇌ D-leucine | cytosol | - | LF82_3290 | -
RXN-20913: palmitoyl transferase for Lipid A | a 1-palmitoyl-2-acyl-phosphatidylserine + lipid A-core oligosaccharide (E. coli K-12 core type) → a hepta-acylated core oligosaccharide lipid A (E. coli K-12 type) + a 2-acyl-1-lyso-phosphatidylserine | cytosol | - | LF82_1590 | -
RXN-20914: palmitoyl transferase for Lipid A | a 1-palmitoyl-2-acyl-phosphatidylethanolamine + lipid A-core oligosaccharide (E. coli K-12 core type) → a hepta-acylated core oligosaccharide lipid A (E. coli K-12 type) + a 2-acyl-1-lyso-phosphatidylethanolamine | cytosol | - | LF82_1590 | -
RXN-20915: palmitoyl transferase for Lipid A | a 1-palmitoyl-2-acyl-phosphatidylglycerol + lipid A-core oligosaccharide (E. coli K-12 core type) → a hepta-acylated core oligosaccharide lipid A (E. coli K-12 type) + a 2-acyl-1-lyso-phosphatidylglycerol | cytosol | - | LF82_1590 | -
RXN-20916: palmitoyl transferase for Lipid A | a 1-palmitoyl-2-acyl-sn-glycerol 3-phosphate + lipid A-core oligosaccharide (E. coli K-12 core type) → a hepta-acylated core oligosaccharide lipid A (E. coli K-12 type) + a 2-acyl-sn-glycerol 3-phosphate | cytosol | - | LF82_1590 | -
RXN-20918: palmitoyl transferase for Lipid A | a 1-palmitoyl-2-acyl-sn-glycero-3-phosphocholine + α-D-Kdo-(2→4)-α-D-Kdo-(2→6)-lipid A (E. coli) → a 2-acyl-sn-glycero-3-phosphocholine + hepta-acylated Kdo2 lipid A (E. coli) | cytosol | - | LF82_1590 | -
RXN-20919: palmitoyl transferase for Lipid A | 1,2-dipalmitoyl-phosphatidylserine + lipid IVA (E. coli) → lipid IVB + 2-palmitoyl-sn-glycero-3-phosphoserine | cytosol | - | LF82_1590 | -
RXN-20993: cytochrome bd-II oxidase | 2 a menaquinol [cytosol] + 4 H+ [cytosol] + dioxygen [cytosol] → 2 a menaquinone [cytosol] + 4 H+ [extracellular] + 2 H2O [cytosol] | several | - | (LF82_0101) or (LF82_0102) | -